iPicre1230 (pnnl/p_celeri_GEM): Porphyrin and chlorophyll metabolism
Organism: an organism or community that the file does not name
50 reactions and 48 genes.

reaction | equation | compartment | EC | gene rule | PMID
biliverdin reductase (nad(p)h) | Biliverdin + Nicotinamide adenine dinucleotide phosphate - reduced => Bilirubin + Nicotinamide adenine dinucleotide phosphate | chloroplast | 1.3.1.24 | Pren_g05534 or Pren_g11202 | -
chlorophyllase | Chlorophyll a + H2O => Chlorophyllide a + Phytol | chloroplast | 3.1.1.14 | Pren_g06881 | -
chlorophyllide a demetalase | Chlorophyllide a + 2 H+ <=> Magnesium + Pheophorbide a | chloroplast | - | Pren_g11477 and Pren_g11495 and Pren_g01430 | -
Mg-protoporphyrin IX magnesium-lyase | ATP + H2O + Magnesium + Protoporphyrin IX => ADP + H+ + Magnesium protoporphyrin IX + Phosphate | chloroplast | 6.6.1.1 | Pren_g01430 or Pren_g11495 or (Pren_g01969 and Pren_g01430) or (Pren_g01969 and Pren_g02007) or Pren_g11477 or Pren_g01430 or Pren_g11495 or (Pren_g01969 and Pren_g01430) or (Pren_g01969 and Pren_g02007) or Pren_g02007 or Pren_g11477 | -
S-adenosyl-L-methionine:Mg-protoporphyrin IX methyltransferase | S-Adenosyl-L-methionine + Magnesium protoporphyrin IX <=> S-Adenosyl-L-homocysteine + H+ + Magnesium protoporphyrin IX monomethyl ester | chloroplast | - | Pren_g07860 | -
Mg-protoporphyrin IX monomethyl ester (oxidative) cyclase I | Magnesium protoporphyrin IX monomethyl ester + Nicotinamide adenine dinucleotide phosphate - reduced + O2 => H2O + 13(1)-Hydroxy-magnesium-protoporphyrin IX 13-monomethyl ester + Nicotinamide adenine dinucleotide phosphate | chloroplast | - | Pren_g07459 | -
Mg-protoporphyrin IX monomethyl ester (oxidative) cyclase II | 13(1)-Hydroxy-magnesium-protoporphyrin IX 13-monomethyl ester + Nicotinamide adenine dinucleotide phosphate - reduced + O2 => 2 H2O + Nicotinamide adenine dinucleotide phosphate + 13(1)-Oxo-magnesium-protoporphyrin IX 13-monomethyl ester | chloroplast | 1.14.13.81 | Pren_g07459 | -
Mg-protoporphyrin IX monomethyl ester (oxidative) cyclase III | Nicotinamide adenine dinucleotide phosphate - reduced + O2 + 13(1)-Oxo-magnesium-protoporphyrin IX 13-monomethyl ester => Divinylprotochlorophyllide a + 2 H2O + Nicotinamide adenine dinucleotide phosphate | chloroplast | - | Pren_g07459 | -
divinylprotochlorophyllide oxidoreductase (light-dependent, 450 nm) | Divinylprotochlorophyllide a + Nicotinamide adenine dinucleotide phosphate - reduced + photon (417 to 472 nm, indigo/blue) => Divinyl chlorophyllide a + Nicotinamide adenine dinucleotide phosphate | chloroplast | - | Pren_g05953 or Pren_g07521 or Pren_g11517 or Pren_g08093 or Pren_g01551 | -
divinyl chlorophyllide vinyl-reductase | Divinyl chlorophyllide a + Nicotinamide adenine dinucleotide phosphate - reduced <=> Chlorophyllide a + Nicotinamide adenine dinucleotide phosphate | chloroplast | 1.3.1.75 | Pren_g09415 | -
chlorophyllide a oxidase | Chlorophyllide a + O2 <=> Chlorophyllide b + H2O | chloroplast | - | Pren_g00239 | -
divinylprotochlorophyllide oxidoreductase (light-dependent, 648 nm) | Divinylprotochlorophyllide a + Nicotinamide adenine dinucleotide phosphate - reduced + photon (608 to 666 nm, orange/red) => Divinyl chlorophyllide a + Nicotinamide adenine dinucleotide phosphate | chloroplast | - | Pren_g05953 or Pren_g07521 or Pren_g11517 or Pren_g08093 or Pren_g01551 | -
divinylprotochlorophyllide_vinyl-reductase | Divinylprotochlorophyllide a + Nicotinamide adenine dinucleotide phosphate - reduced <=> Nicotinamide adenine dinucleotide phosphate + Protochlorophyllide a | chloroplast | - | Pren_g09415 | -
protochlorophyllide oxidoreductase (light-dependent, 450 nm) | H+ + Nicotinamide adenine dinucleotide phosphate - reduced + Protochlorophyllide a + photon (417 to 472 nm, indigo/blue) => Chlorophyllide a + Nicotinamide adenine dinucleotide phosphate | chloroplast | - | Pren_g05953 or Pren_g07521 or Pren_g11517 or Pren_g08093 or Pren_g01551 | -
protochlorophyllide oxidoreductase (light-dependent, 648 nm) | H+ + Nicotinamide adenine dinucleotide phosphate - reduced + Protochlorophyllide a + photon (608 to 666 nm, orange/red) => Chlorophyllide a + Nicotinamide adenine dinucleotide phosphate | chloroplast | - | Pren_g05953 or Pren_g07521 or Pren_g11517 or Pren_g08093 or Pren_g01551 | -
protochlorophyllide reductase (light-independent) | 2 ATP + 2 Reduced ferredoxin + 2 H2O + Protochlorophyllide a => 2 ADP + Chlorophyllide a + 2 Oxidized ferredoxin + 2 Phosphate | chloroplast | - | Pren_g01975 or Pren_g01424 | -
pheophorbide_demethoxycarbonylase | 3 H+ + Pheophorbide a <=> methyl formate + Pyropheophorbide a | chloroplast | - | - | -
chlorophyll a synthase (geranylgeranyl) | Chlorophyllide a + Geranylgeranyl diphosphate => geranylgeranyl-Chlorophyllide a + Diphosphate | thylakoid lumen | 2.5.1, 2.5.1.62 | Pren_g03949 | -
geranylgeranyl-chlorophyllide a reductase | geranylgeranyl-Chlorophyllide a + 3 Nicotinamide adenine dinucleotide phosphate - reduced => Chlorophyll a + 3 Nicotinamide adenine dinucleotide phosphate | thylakoid lumen | 1.3.1.83 | Pren_g00950 | -
chlorophyll a demetalase | Chlorophyll a + 2 H+ <=> Magnesium + Pheophytin a | thylakoid lumen | - | Pren_g11477 and Pren_g11495 and Pren_g01430 | -
chlorophyll a epimerase | Chlorophyll a <=> Chlorophyll a' | thylakoid lumen | - | Pren_g01430 or Pren_g11495 or (Pren_g01969 and Pren_g01430) or (Pren_g01969 and Pren_g02007) or Pren_g11477 or Pren_g01430 or Pren_g11495 or (Pren_g01969 and Pren_g01430) or (Pren_g01969 and Pren_g02007) or Pren_g02007 or Pren_g11477 | -
chlorophyll a synthase (phytyl) | Chlorophyllide a + Phytyl diphosphate => Chlorophyll a + Diphosphate | thylakoid lumen | 2.5.1.62 | Pren_g03949 | -
chlorophyll b synthase (geranylgeranyl) | Chlorophyllide b + Geranylgeranyl diphosphate => geranylgeranyl-Chlorophyllide b + Diphosphate | thylakoid lumen | - | Pren_g03949 | -
geranylgeranyl-chlorophyllide b reductase | geranylgeranyl-Chlorophyllide b + 3 Nicotinamide adenine dinucleotide phosphate - reduced => Chlorophyll b + 3 Nicotinamide adenine dinucleotide phosphate | thylakoid lumen | - | Pren_g00950 | -
chlorophyll b synthase (phytyl) | Chlorophyllide b + Phytyl diphosphate => Chlorophyll b + Diphosphate | thylakoid lumen | 2.5.1.62 | Pren_g03949 | -
heme c ligase (mitochondria) | Apocytochrome c + Protoheme <=> Cytochrome c | mitochondrion | 4.4.1.17 | Pren_g12122 or Pren_g01560 | -
heme o synthase (mitochondria) | trans,trans-Farnesyl diphosphate + H2O + Protoheme => Heme O + Diphosphate | mitochondrion | 2.5.1.- | Pren_g09427 | -
heme a synthase (mitochondria) | Heme O + O2 => H2O + Heme A | mitochondrion | 1.3 | Pren_g11339 | -
apoferritin Fe3-loading reaction (spontaneous) | Apoferritin + Fe3+ => 3 H+ + Transferrin[Fe(III)]2 | chloroplast | - | - | -
transferrin[Fe(II)]2:NAD+_oxidoreductase | Nicotinamide adenine dinucleotide - reduced + Transferrin[Fe(III)]2 <=> Nicotinamide adenine dinucleotide + Transferrin[Fe(II)]2 | chloroplast | 1.16.1.2 | - | -
release of Fe(II) from transferrin | 2 H+ + Transferrin[Fe(II)]2 => Apotransferrin + Fe2+ | chloroplast | - | - | -
ferrochelatase | Fe2+ + Protoporphyrin IX => 2 H+ + Protoheme | chloroplast | 4.99.1.1 | Pren_g11433 | -
heme c ligase (chloroplast) | Apocytochrome c + Protoheme <=> Cytochrome c | chloroplast | 4.4.1.17 | Pren_g12122 or Pren_g01560 | -
ferroxidase | 4 Fe2+ + 4 H+ + O2 => 4 Fe3+ + 2 H2O | chloroplast | 1.16.3.1 | - | -
coproporphyrinogen I oxidase | Coproporphyrinogen I + 3 Nicotinamide adenine dinucleotide phosphate <=> Coproporphyrin I + 3 Nicotinamide adenine dinucleotide phosphate - reduced | chloroplast | - | Pren_g08758 or Pren_g11072 | -
coproporphyrinogen III oxidase | Coproporphyrinogen III + 3 Nicotinamide adenine dinucleotide phosphate <=> Coproporphyrin III + 3 Nicotinamide adenine dinucleotide phosphate - reduced | chloroplast | - | Pren_g08758 or Pren_g11072 | -
coproporphyrinogen III oxidase (O2 required) | Coproporphyrinogen III + 2 O2 => 2 CO2 + 2 Hydrogen peroxide + Protoporphyrinogen IX | chloroplast | 1.3.3.3 | Pren_g02087 or Pren_g11072 or Pren_g11072 | -
protoporphyrinogen IX oxidase | 3 O2 + Protoporphyrinogen IX => 3 Hydrogen peroxide + Protoporphyrin IX | chloroplast | 1.3.3.4 | Pren_g08127 | -
glutamate-1-semialdehyde_aminotransferase | L-Glutamate 1-semialdehyde <=> 5-Amino-4-oxopentanoate | chloroplast | 5.4.3.8 | Pren_g07864 or Pren_g06828 | -
porphobilinogen_synthase | 2 5-Amino-4-oxopentanoate + H+ => 2 H2O + Porphobilinogen | chloroplast | 4.2.1.24 | Pren_g01373 or Pren_g03274 or Pren_g11369 or Pren_g09088 | -
porphobilinogen_deaminase | H2O + 4 Porphobilinogen <=> Hydroxymethylbilane + 4 Ammonium | chloroplast | 2.5.1.61, 4.3.1.8 | Pren_g09605 | -
uroporphyrinogen I synthase | Hydroxymethylbilane => H2O + Uroporphyrinogen I | chloroplast | - | Pren_g07250 or Pren_g08200 | -
uroporphyrinogen I reductase | 3 Nicotinamide adenine dinucleotide phosphate + Uroporphyrinogen I <=> 3 Nicotinamide adenine dinucleotide phosphate - reduced + Uroporphyrin I | chloroplast | - | Pren_g11969 | -
uroporphyrinogen decarboxylase (uroporphyrinogen I) | Uroporphyrinogen I => 4 CO2 + Coproporphyrinogen I | chloroplast | 4.1.1.37 | Pren_g01006 or Pren_g03867 or Pren_g03780 or Pren_g01006 or Pren_g03867 or Pren_g03780 | -
uroporphyrinogen III synthase | Hydroxymethylbilane => H2O + Uroporphyrinogen III | chloroplast | 4.2.1.75 | Pren_g08200 | -
uroporphyrinogen_methyltransferase | 2 S-Adenosyl-L-methionine + Uroporphyrinogen III => 2 S-Adenosyl-L-homocysteine + dihydrosirohydrochlorin | chloroplast | 2.1.1.107 | Pren_g08013 | -
uroporphyrinogen III oxidase | 3 Nicotinamide adenine dinucleotide phosphate + Uroporphyrinogen III <=> 3 Nicotinamide adenine dinucleotide phosphate - reduced + Uroporphyrin III | chloroplast | - | Pren_g07250 or Pren_g08200 | -
uroporphyrinogen decarboxylase (uroporphyrinogen III) | Uroporphyrinogen III => 4 CO2 + Coproporphyrinogen III | chloroplast | 4.1.1.37 | Pren_g01006 or Pren_g03867 or Pren_g03780 or Pren_g01006 or Pren_g03867 or Pren_g03780 | -
glutamyl-tRNA_reductase | L-Glutamyl-tRNA(Glu) + Nicotinamide adenine dinucleotide phosphate - reduced => L-Glutamate 1-semialdehyde + Nicotinamide adenine dinucleotide phosphate + tRNA(Glu) | chloroplast | 1.2.1.70 | Pren_g07226 | -
glutamyl-tRNA_synthetase | ATP + L-Glutamate + tRNA(Glu) => AMP + L-Glutamyl-tRNA(Glu) + Diphosphate | chloroplast | 6.1.1, 6.1.1.17, 6.1.1.24 | Pren_g11323 or Pren_g04078 or Pren_g05159 | -

Genes: Pren_g05534, Pren_g11202, Pren_g11477, Pren_g11495, Pren_g01430, Pren_g01969, Pren_g02007, Pren_g06881, Pren_g03949, Pren_g00239, Pren_g08758, Pren_g11072, Pren_g02087, Pren_g09415, Pren_g05953, Pren_g07521, Pren_g11517, Pren_g08093, Pren_g01551, Pren_g11433, Pren_g07864, Pren_g06828, Pren_g00950, Pren_g07226, Pren_g11323, Pren_g04078, Pren_g05159, Pren_g11339, Pren_g12122, Pren_g01560, Pren_g09427, Pren_g07459, Pren_g07860, Pren_g01975, Pren_g01424, Pren_g09605, Pren_g01373, Pren_g03274, Pren_g11369, Pren_g09088, Pren_g08127, Pren_g11969, Pren_g07250, Pren_g08200, Pren_g08013, Pren_g01006, Pren_g03867, Pren_g03780